ecMouseGEM (ecModels, model): Fatty acid activation (endoplasmic reticular) (part 2 of 7)
Organism: an organism that the file does not name
1094 reactions and 11 genes.

reaction | equation | compartment | EC | gene rule | PMID
(reversible) (No8) | 4.6296e-05 prot_Q5F2C3 [cytosol] + pmet_MA-R02949_REV [endoplasmic reticulum] => AMP [endoplasmic reticulum] + palmitoyl-CoA [endoplasmic reticulum] + PPi [endoplasmic reticulum] | several | - | Meikin | -
(reversible) (No9) | 4.6296e-05 prot_O35488 [cytosol] + pmet_MA-R02949_REV [endoplasmic reticulum] => AMP [endoplasmic reticulum] + palmitoyl-CoA [endoplasmic reticulum] + PPi [endoplasmic reticulum] | several | - | Slc27a2 | -
(No2) | 4.6296e-05 prot_Q2XU92 [cytosol] + pmet_MA-R02949 [endoplasmic reticulum] => ATP [endoplasmic reticulum] + CoA [endoplasmic reticulum] + palmitate [endoplasmic reticulum] | several | - | Acsbg2 | -
(No3) | 4.6296e-05 prot_P41216 [cytosol] + pmet_MA-R02949 [endoplasmic reticulum] => ATP [endoplasmic reticulum] + CoA [endoplasmic reticulum] + palmitate [endoplasmic reticulum] | several | - | Acsl1 | -
(No4) | 4.6296e-05 prot_Q9CZW4 [cytosol] + pmet_MA-R02949 [endoplasmic reticulum] => ATP [endoplasmic reticulum] + CoA [endoplasmic reticulum] + palmitate [endoplasmic reticulum] | several | - | Acsl3 | -
(No5) | 4.6296e-05 prot_Q9QUJ7 [cytosol] + pmet_MA-R02949 [endoplasmic reticulum] => ATP [endoplasmic reticulum] + CoA [endoplasmic reticulum] + palmitate [endoplasmic reticulum] | several | - | Acsl4 | -
(No6) | 4.6296e-05 prot_Q8JZR0 [cytosol] + pmet_MA-R02949 [endoplasmic reticulum] => ATP [endoplasmic reticulum] + CoA [endoplasmic reticulum] + palmitate [endoplasmic reticulum] | several | - | Acsl5 | -
(No7) | 4.6296e-05 prot_Q91WC3 [cytosol] + pmet_MA-R02949 [endoplasmic reticulum] => ATP [endoplasmic reticulum] + CoA [endoplasmic reticulum] + palmitate [endoplasmic reticulum] | several | - | Acsl6 | -
(No8) | 4.6296e-05 prot_Q5F2C3 [cytosol] + pmet_MA-R02949 [endoplasmic reticulum] => ATP [endoplasmic reticulum] + CoA [endoplasmic reticulum] + palmitate [endoplasmic reticulum] | several | - | Meikin | -
(No9) | 4.6296e-05 prot_O35488 [cytosol] + pmet_MA-R02949 [endoplasmic reticulum] => ATP [endoplasmic reticulum] + CoA [endoplasmic reticulum] + palmitate [endoplasmic reticulum] | several | - | Slc27a2 | -
(arm) | 7-hexadecenoyl-CoA + AMP + PPi => pmet_MA-R02951 | endoplasmic reticulum | - | Acsbg1 or Acsbg2 or Acsl1 or Acsl3 or Acsl4 or Acsl5 or Acsl6 or Meikin or Slc27a2 | -
(No1) | 4.6296e-05 prot_Q99PU5 [cytosol] + pmet_MA-R02951 [endoplasmic reticulum] => 7-palmitoleic acid [endoplasmic reticulum] + ATP [endoplasmic reticulum] + CoA [endoplasmic reticulum] | several | - | Acsbg1 | -
(reversible) (arm) | 7-palmitoleic acid + ATP + CoA => pmet_MA-R02951_REV | endoplasmic reticulum | - | Acsbg1 or Acsbg2 or Acsl1 or Acsl3 or Acsl4 or Acsl5 or Acsl6 or Meikin or Slc27a2 | -
(reversible) (No1) | 4.6296e-05 prot_Q99PU5 [cytosol] + pmet_MA-R02951_REV [endoplasmic reticulum] => 7-hexadecenoyl-CoA [endoplasmic reticulum] + AMP [endoplasmic reticulum] + PPi [endoplasmic reticulum] | several | - | Acsbg1 | -
(reversible) (No2) | 4.6296e-05 prot_Q2XU92 [cytosol] + pmet_MA-R02951_REV [endoplasmic reticulum] => 7-hexadecenoyl-CoA [endoplasmic reticulum] + AMP [endoplasmic reticulum] + PPi [endoplasmic reticulum] | several | - | Acsbg2 | -
(reversible) (No3) | 4.6296e-05 prot_P41216 [cytosol] + pmet_MA-R02951_REV [endoplasmic reticulum] => 7-hexadecenoyl-CoA [endoplasmic reticulum] + AMP [endoplasmic reticulum] + PPi [endoplasmic reticulum] | several | - | Acsl1 | -
(reversible) (No4) | 4.6296e-05 prot_Q9CZW4 [cytosol] + pmet_MA-R02951_REV [endoplasmic reticulum] => 7-hexadecenoyl-CoA [endoplasmic reticulum] + AMP [endoplasmic reticulum] + PPi [endoplasmic reticulum] | several | - | Acsl3 | -
(reversible) (No5) | 4.6296e-05 prot_Q9QUJ7 [cytosol] + pmet_MA-R02951_REV [endoplasmic reticulum] => 7-hexadecenoyl-CoA [endoplasmic reticulum] + AMP [endoplasmic reticulum] + PPi [endoplasmic reticulum] | several | - | Acsl4 | -
(reversible) (No6) | 4.6296e-05 prot_Q8JZR0 [cytosol] + pmet_MA-R02951_REV [endoplasmic reticulum] => 7-hexadecenoyl-CoA [endoplasmic reticulum] + AMP [endoplasmic reticulum] + PPi [endoplasmic reticulum] | several | - | Acsl5 | -
(reversible) (No7) | 4.6296e-05 prot_Q91WC3 [cytosol] + pmet_MA-R02951_REV [endoplasmic reticulum] => 7-hexadecenoyl-CoA [endoplasmic reticulum] + AMP [endoplasmic reticulum] + PPi [endoplasmic reticulum] | several | - | Acsl6 | -
(reversible) (No8) | 4.6296e-05 prot_Q5F2C3 [cytosol] + pmet_MA-R02951_REV [endoplasmic reticulum] => 7-hexadecenoyl-CoA [endoplasmic reticulum] + AMP [endoplasmic reticulum] + PPi [endoplasmic reticulum] | several | - | Meikin | -
(reversible) (No9) | 4.6296e-05 prot_O35488 [cytosol] + pmet_MA-R02951_REV [endoplasmic reticulum] => 7-hexadecenoyl-CoA [endoplasmic reticulum] + AMP [endoplasmic reticulum] + PPi [endoplasmic reticulum] | several | - | Slc27a2 | -
(No2) | 4.6296e-05 prot_Q2XU92 [cytosol] + pmet_MA-R02951 [endoplasmic reticulum] => 7-palmitoleic acid [endoplasmic reticulum] + ATP [endoplasmic reticulum] + CoA [endoplasmic reticulum] | several | - | Acsbg2 | -
(No3) | 4.6296e-05 prot_P41216 [cytosol] + pmet_MA-R02951 [endoplasmic reticulum] => 7-palmitoleic acid [endoplasmic reticulum] + ATP [endoplasmic reticulum] + CoA [endoplasmic reticulum] | several | - | Acsl1 | -
(No4) | 4.6296e-05 prot_Q9CZW4 [cytosol] + pmet_MA-R02951 [endoplasmic reticulum] => 7-palmitoleic acid [endoplasmic reticulum] + ATP [endoplasmic reticulum] + CoA [endoplasmic reticulum] | several | - | Acsl3 | -
(No5) | 4.6296e-05 prot_Q9QUJ7 [cytosol] + pmet_MA-R02951 [endoplasmic reticulum] => 7-palmitoleic acid [endoplasmic reticulum] + ATP [endoplasmic reticulum] + CoA [endoplasmic reticulum] | several | - | Acsl4 | -
(No6) | 4.6296e-05 prot_Q8JZR0 [cytosol] + pmet_MA-R02951 [endoplasmic reticulum] => 7-palmitoleic acid [endoplasmic reticulum] + ATP [endoplasmic reticulum] + CoA [endoplasmic reticulum] | several | - | Acsl5 | -
(No7) | 4.6296e-05 prot_Q91WC3 [cytosol] + pmet_MA-R02951 [endoplasmic reticulum] => 7-palmitoleic acid [endoplasmic reticulum] + ATP [endoplasmic reticulum] + CoA [endoplasmic reticulum] | several | - | Acsl6 | -
(No8) | 4.6296e-05 prot_Q5F2C3 [cytosol] + pmet_MA-R02951 [endoplasmic reticulum] => 7-palmitoleic acid [endoplasmic reticulum] + ATP [endoplasmic reticulum] + CoA [endoplasmic reticulum] | several | - | Meikin | -
(No9) | 4.6296e-05 prot_O35488 [cytosol] + pmet_MA-R02951 [endoplasmic reticulum] => 7-palmitoleic acid [endoplasmic reticulum] + ATP [endoplasmic reticulum] + CoA [endoplasmic reticulum] | several | - | Slc27a2 | -
(arm) | AMP + palmitoleoyl-CoA + PPi => pmet_MA-R02952 | endoplasmic reticulum | - | Acsbg1 or Acsbg2 or Acsl1 or Acsl3 or Acsl4 or Acsl5 or Acsl6 or Meikin or Slc27a2 | -
(No1) | 4.6296e-05 prot_Q99PU5 [cytosol] + pmet_MA-R02952 [endoplasmic reticulum] => ATP [endoplasmic reticulum] + CoA [endoplasmic reticulum] + palmitolate [endoplasmic reticulum] | several | - | Acsbg1 | -
(reversible) (arm) | ATP + CoA + palmitolate => pmet_MA-R02952_REV | endoplasmic reticulum | - | Acsbg1 or Acsbg2 or Acsl1 or Acsl3 or Acsl4 or Acsl5 or Acsl6 or Meikin or Slc27a2 | -
(reversible) (No1) | 4.6296e-05 prot_Q99PU5 [cytosol] + pmet_MA-R02952_REV [endoplasmic reticulum] => AMP [endoplasmic reticulum] + palmitoleoyl-CoA [endoplasmic reticulum] + PPi [endoplasmic reticulum] | several | - | Acsbg1 | -
(reversible) (No2) | 4.6296e-05 prot_Q2XU92 [cytosol] + pmet_MA-R02952_REV [endoplasmic reticulum] => AMP [endoplasmic reticulum] + palmitoleoyl-CoA [endoplasmic reticulum] + PPi [endoplasmic reticulum] | several | - | Acsbg2 | -
(reversible) (No3) | 4.6296e-05 prot_P41216 [cytosol] + pmet_MA-R02952_REV [endoplasmic reticulum] => AMP [endoplasmic reticulum] + palmitoleoyl-CoA [endoplasmic reticulum] + PPi [endoplasmic reticulum] | several | - | Acsl1 | -
(reversible) (No4) | 4.6296e-05 prot_Q9CZW4 [cytosol] + pmet_MA-R02952_REV [endoplasmic reticulum] => AMP [endoplasmic reticulum] + palmitoleoyl-CoA [endoplasmic reticulum] + PPi [endoplasmic reticulum] | several | - | Acsl3 | -
(reversible) (No5) | 4.6296e-05 prot_Q9QUJ7 [cytosol] + pmet_MA-R02952_REV [endoplasmic reticulum] => AMP [endoplasmic reticulum] + palmitoleoyl-CoA [endoplasmic reticulum] + PPi [endoplasmic reticulum] | several | - | Acsl4 | -
(reversible) (No6) | 4.6296e-05 prot_Q8JZR0 [cytosol] + pmet_MA-R02952_REV [endoplasmic reticulum] => AMP [endoplasmic reticulum] + palmitoleoyl-CoA [endoplasmic reticulum] + PPi [endoplasmic reticulum] | several | - | Acsl5 | -
(reversible) (No7) | 4.6296e-05 prot_Q91WC3 [cytosol] + pmet_MA-R02952_REV [endoplasmic reticulum] => AMP [endoplasmic reticulum] + palmitoleoyl-CoA [endoplasmic reticulum] + PPi [endoplasmic reticulum] | several | - | Acsl6 | -
(reversible) (No8) | 4.6296e-05 prot_Q5F2C3 [cytosol] + pmet_MA-R02952_REV [endoplasmic reticulum] => AMP [endoplasmic reticulum] + palmitoleoyl-CoA [endoplasmic reticulum] + PPi [endoplasmic reticulum] | several | - | Meikin | -
(reversible) (No9) | 4.6296e-05 prot_O35488 [cytosol] + pmet_MA-R02952_REV [endoplasmic reticulum] => AMP [endoplasmic reticulum] + palmitoleoyl-CoA [endoplasmic reticulum] + PPi [endoplasmic reticulum] | several | - | Slc27a2 | -
(No2) | 4.6296e-05 prot_Q2XU92 [cytosol] + pmet_MA-R02952 [endoplasmic reticulum] => ATP [endoplasmic reticulum] + CoA [endoplasmic reticulum] + palmitolate [endoplasmic reticulum] | several | - | Acsbg2 | -
(No3) | 4.6296e-05 prot_P41216 [cytosol] + pmet_MA-R02952 [endoplasmic reticulum] => ATP [endoplasmic reticulum] + CoA [endoplasmic reticulum] + palmitolate [endoplasmic reticulum] | several | - | Acsl1 | -
(No4) | 4.6296e-05 prot_Q9CZW4 [cytosol] + pmet_MA-R02952 [endoplasmic reticulum] => ATP [endoplasmic reticulum] + CoA [endoplasmic reticulum] + palmitolate [endoplasmic reticulum] | several | - | Acsl3 | -
(No5) | 4.6296e-05 prot_Q9QUJ7 [cytosol] + pmet_MA-R02952 [endoplasmic reticulum] => ATP [endoplasmic reticulum] + CoA [endoplasmic reticulum] + palmitolate [endoplasmic reticulum] | several | - | Acsl4 | -
(No6) | 4.6296e-05 prot_Q8JZR0 [cytosol] + pmet_MA-R02952 [endoplasmic reticulum] => ATP [endoplasmic reticulum] + CoA [endoplasmic reticulum] + palmitolate [endoplasmic reticulum] | several | - | Acsl5 | -
(No7) | 4.6296e-05 prot_Q91WC3 [cytosol] + pmet_MA-R02952 [endoplasmic reticulum] => ATP [endoplasmic reticulum] + CoA [endoplasmic reticulum] + palmitolate [endoplasmic reticulum] | several | - | Acsl6 | -
(No8) | 4.6296e-05 prot_Q5F2C3 [cytosol] + pmet_MA-R02952 [endoplasmic reticulum] => ATP [endoplasmic reticulum] + CoA [endoplasmic reticulum] + palmitolate [endoplasmic reticulum] | several | - | Meikin | -
(No9) | 4.6296e-05 prot_O35488 [cytosol] + pmet_MA-R02952 [endoplasmic reticulum] => ATP [endoplasmic reticulum] + CoA [endoplasmic reticulum] + palmitolate [endoplasmic reticulum] | several | - | Slc27a2 | -
(arm) | AMP + heptadecanoyl-CoA + PPi => pmet_MA-R02954 | endoplasmic reticulum | - | Acsbg1 or Acsbg2 or Acsl1 or Acsl3 or Acsl4 or Acsl5 or Acsl6 or Meikin or Slc27a2 | -
(No1) | 4.6296e-05 prot_Q99PU5 [cytosol] + pmet_MA-R02954 [endoplasmic reticulum] => ATP [endoplasmic reticulum] + CoA [endoplasmic reticulum] + margaric acid [endoplasmic reticulum] | several | - | Acsbg1 | -
(reversible) (arm) | ATP + CoA + margaric acid => pmet_MA-R02954_REV | endoplasmic reticulum | - | Acsbg1 or Acsbg2 or Acsl1 or Acsl3 or Acsl4 or Acsl5 or Acsl6 or Meikin or Slc27a2 | -
(reversible) (No1) | 4.6296e-05 prot_Q99PU5 [cytosol] + pmet_MA-R02954_REV [endoplasmic reticulum] => AMP [endoplasmic reticulum] + heptadecanoyl-CoA [endoplasmic reticulum] + PPi [endoplasmic reticulum] | several | - | Acsbg1 | -
(reversible) (No2) | 4.6296e-05 prot_Q2XU92 [cytosol] + pmet_MA-R02954_REV [endoplasmic reticulum] => AMP [endoplasmic reticulum] + heptadecanoyl-CoA [endoplasmic reticulum] + PPi [endoplasmic reticulum] | several | - | Acsbg2 | -
(reversible) (No3) | 4.6296e-05 prot_P41216 [cytosol] + pmet_MA-R02954_REV [endoplasmic reticulum] => AMP [endoplasmic reticulum] + heptadecanoyl-CoA [endoplasmic reticulum] + PPi [endoplasmic reticulum] | several | - | Acsl1 | -
(reversible) (No4) | 4.6296e-05 prot_Q9CZW4 [cytosol] + pmet_MA-R02954_REV [endoplasmic reticulum] => AMP [endoplasmic reticulum] + heptadecanoyl-CoA [endoplasmic reticulum] + PPi [endoplasmic reticulum] | several | - | Acsl3 | -
(reversible) (No5) | 4.6296e-05 prot_Q9QUJ7 [cytosol] + pmet_MA-R02954_REV [endoplasmic reticulum] => AMP [endoplasmic reticulum] + heptadecanoyl-CoA [endoplasmic reticulum] + PPi [endoplasmic reticulum] | several | - | Acsl4 | -
(reversible) (No6) | 4.6296e-05 prot_Q8JZR0 [cytosol] + pmet_MA-R02954_REV [endoplasmic reticulum] => AMP [endoplasmic reticulum] + heptadecanoyl-CoA [endoplasmic reticulum] + PPi [endoplasmic reticulum] | several | - | Acsl5 | -
(reversible) (No7) | 4.6296e-05 prot_Q91WC3 [cytosol] + pmet_MA-R02954_REV [endoplasmic reticulum] => AMP [endoplasmic reticulum] + heptadecanoyl-CoA [endoplasmic reticulum] + PPi [endoplasmic reticulum] | several | - | Acsl6 | -
(reversible) (No8) | 4.6296e-05 prot_Q5F2C3 [cytosol] + pmet_MA-R02954_REV [endoplasmic reticulum] => AMP [endoplasmic reticulum] + heptadecanoyl-CoA [endoplasmic reticulum] + PPi [endoplasmic reticulum] | several | - | Meikin | -
(reversible) (No9) | 4.6296e-05 prot_O35488 [cytosol] + pmet_MA-R02954_REV [endoplasmic reticulum] => AMP [endoplasmic reticulum] + heptadecanoyl-CoA [endoplasmic reticulum] + PPi [endoplasmic reticulum] | several | - | Slc27a2 | -
(No2) | 4.6296e-05 prot_Q2XU92 [cytosol] + pmet_MA-R02954 [endoplasmic reticulum] => ATP [endoplasmic reticulum] + CoA [endoplasmic reticulum] + margaric acid [endoplasmic reticulum] | several | - | Acsbg2 | -
(No3) | 4.6296e-05 prot_P41216 [cytosol] + pmet_MA-R02954 [endoplasmic reticulum] => ATP [endoplasmic reticulum] + CoA [endoplasmic reticulum] + margaric acid [endoplasmic reticulum] | several | - | Acsl1 | -
(No4) | 4.6296e-05 prot_Q9CZW4 [cytosol] + pmet_MA-R02954 [endoplasmic reticulum] => ATP [endoplasmic reticulum] + CoA [endoplasmic reticulum] + margaric acid [endoplasmic reticulum] | several | - | Acsl3 | -
(No5) | 4.6296e-05 prot_Q9QUJ7 [cytosol] + pmet_MA-R02954 [endoplasmic reticulum] => ATP [endoplasmic reticulum] + CoA [endoplasmic reticulum] + margaric acid [endoplasmic reticulum] | several | - | Acsl4 | -
(No6) | 4.6296e-05 prot_Q8JZR0 [cytosol] + pmet_MA-R02954 [endoplasmic reticulum] => ATP [endoplasmic reticulum] + CoA [endoplasmic reticulum] + margaric acid [endoplasmic reticulum] | several | - | Acsl5 | -
(No7) | 4.6296e-05 prot_Q91WC3 [cytosol] + pmet_MA-R02954 [endoplasmic reticulum] => ATP [endoplasmic reticulum] + CoA [endoplasmic reticulum] + margaric acid [endoplasmic reticulum] | several | - | Acsl6 | -
(No8) | 4.6296e-05 prot_Q5F2C3 [cytosol] + pmet_MA-R02954 [endoplasmic reticulum] => ATP [endoplasmic reticulum] + CoA [endoplasmic reticulum] + margaric acid [endoplasmic reticulum] | several | - | Meikin | -
(No9) | 4.6296e-05 prot_O35488 [cytosol] + pmet_MA-R02954 [endoplasmic reticulum] => ATP [endoplasmic reticulum] + CoA [endoplasmic reticulum] + margaric acid [endoplasmic reticulum] | several | - | Slc27a2 | -
(arm) | (10Z)-heptadecenoic acid + ATP + CoA => pmet_MA-R02955 | endoplasmic reticulum | - | Acsbg1 or Acsbg2 or Acsl1 or Acsl3 or Acsl4 or Acsl5 or Acsl6 or Meikin or Slc27a2 | -
(No1) | 4.6296e-05 prot_Q99PU5 [cytosol] + pmet_MA-R02955 [endoplasmic reticulum] => (10Z)-heptadecenoyl-CoA [endoplasmic reticulum] + AMP [endoplasmic reticulum] + PPi [endoplasmic reticulum] | several | - | Acsbg1 | -
(reversible) (arm) | (10Z)-heptadecenoyl-CoA + AMP + PPi => pmet_MA-R02955_REV | endoplasmic reticulum | - | Acsbg1 or Acsbg2 or Acsl1 or Acsl3 or Acsl4 or Acsl5 or Acsl6 or Meikin or Slc27a2 | -
(reversible) (No1) | 4.6296e-05 prot_Q99PU5 [cytosol] + pmet_MA-R02955_REV [endoplasmic reticulum] => (10Z)-heptadecenoic acid [endoplasmic reticulum] + ATP [endoplasmic reticulum] + CoA [endoplasmic reticulum] | several | - | Acsbg1 | -
(reversible) (No2) | 4.6296e-05 prot_Q2XU92 [cytosol] + pmet_MA-R02955_REV [endoplasmic reticulum] => (10Z)-heptadecenoic acid [endoplasmic reticulum] + ATP [endoplasmic reticulum] + CoA [endoplasmic reticulum] | several | - | Acsbg2 | -
(reversible) (No3) | 4.6296e-05 prot_P41216 [cytosol] + pmet_MA-R02955_REV [endoplasmic reticulum] => (10Z)-heptadecenoic acid [endoplasmic reticulum] + ATP [endoplasmic reticulum] + CoA [endoplasmic reticulum] | several | - | Acsl1 | -
(reversible) (No4) | 4.6296e-05 prot_Q9CZW4 [cytosol] + pmet_MA-R02955_REV [endoplasmic reticulum] => (10Z)-heptadecenoic acid [endoplasmic reticulum] + ATP [endoplasmic reticulum] + CoA [endoplasmic reticulum] | several | - | Acsl3 | -
(reversible) (No5) | 4.6296e-05 prot_Q9QUJ7 [cytosol] + pmet_MA-R02955_REV [endoplasmic reticulum] => (10Z)-heptadecenoic acid [endoplasmic reticulum] + ATP [endoplasmic reticulum] + CoA [endoplasmic reticulum] | several | - | Acsl4 | -
(reversible) (No6) | 4.6296e-05 prot_Q8JZR0 [cytosol] + pmet_MA-R02955_REV [endoplasmic reticulum] => (10Z)-heptadecenoic acid [endoplasmic reticulum] + ATP [endoplasmic reticulum] + CoA [endoplasmic reticulum] | several | - | Acsl5 | -
(reversible) (No7) | 4.6296e-05 prot_Q91WC3 [cytosol] + pmet_MA-R02955_REV [endoplasmic reticulum] => (10Z)-heptadecenoic acid [endoplasmic reticulum] + ATP [endoplasmic reticulum] + CoA [endoplasmic reticulum] | several | - | Acsl6 | -
(reversible) (No8) | 4.6296e-05 prot_Q5F2C3 [cytosol] + pmet_MA-R02955_REV [endoplasmic reticulum] => (10Z)-heptadecenoic acid [endoplasmic reticulum] + ATP [endoplasmic reticulum] + CoA [endoplasmic reticulum] | several | - | Meikin | -
(reversible) (No9) | 4.6296e-05 prot_O35488 [cytosol] + pmet_MA-R02955_REV [endoplasmic reticulum] => (10Z)-heptadecenoic acid [endoplasmic reticulum] + ATP [endoplasmic reticulum] + CoA [endoplasmic reticulum] | several | - | Slc27a2 | -
(No2) | 4.6296e-05 prot_Q2XU92 [cytosol] + pmet_MA-R02955 [endoplasmic reticulum] => (10Z)-heptadecenoyl-CoA [endoplasmic reticulum] + AMP [endoplasmic reticulum] + PPi [endoplasmic reticulum] | several | - | Acsbg2 | -
(No3) | 4.6296e-05 prot_P41216 [cytosol] + pmet_MA-R02955 [endoplasmic reticulum] => (10Z)-heptadecenoyl-CoA [endoplasmic reticulum] + AMP [endoplasmic reticulum] + PPi [endoplasmic reticulum] | several | - | Acsl1 | -
(No4) | 4.6296e-05 prot_Q9CZW4 [cytosol] + pmet_MA-R02955 [endoplasmic reticulum] => (10Z)-heptadecenoyl-CoA [endoplasmic reticulum] + AMP [endoplasmic reticulum] + PPi [endoplasmic reticulum] | several | - | Acsl3 | -
(No5) | 4.6296e-05 prot_Q9QUJ7 [cytosol] + pmet_MA-R02955 [endoplasmic reticulum] => (10Z)-heptadecenoyl-CoA [endoplasmic reticulum] + AMP [endoplasmic reticulum] + PPi [endoplasmic reticulum] | several | - | Acsl4 | -
(No6) | 4.6296e-05 prot_Q8JZR0 [cytosol] + pmet_MA-R02955 [endoplasmic reticulum] => (10Z)-heptadecenoyl-CoA [endoplasmic reticulum] + AMP [endoplasmic reticulum] + PPi [endoplasmic reticulum] | several | - | Acsl5 | -
(No7) | 4.6296e-05 prot_Q91WC3 [cytosol] + pmet_MA-R02955 [endoplasmic reticulum] => (10Z)-heptadecenoyl-CoA [endoplasmic reticulum] + AMP [endoplasmic reticulum] + PPi [endoplasmic reticulum] | several | - | Acsl6 | -
(No8) | 4.6296e-05 prot_Q5F2C3 [cytosol] + pmet_MA-R02955 [endoplasmic reticulum] => (10Z)-heptadecenoyl-CoA [endoplasmic reticulum] + AMP [endoplasmic reticulum] + PPi [endoplasmic reticulum] | several | - | Meikin | -
(No9) | 4.6296e-05 prot_O35488 [cytosol] + pmet_MA-R02955 [endoplasmic reticulum] => (10Z)-heptadecenoyl-CoA [endoplasmic reticulum] + AMP [endoplasmic reticulum] + PPi [endoplasmic reticulum] | several | - | Slc27a2 | -
(arm) | 9-heptadecenoyl-CoA + AMP + PPi => pmet_MA-R02956 | endoplasmic reticulum | - | Acsbg1 or Acsbg2 or Acsl1 or Acsl3 or Acsl4 or Acsl5 or Acsl6 or Meikin or Slc27a2 | -
(No1) | 4.6296e-05 prot_Q99PU5 [cytosol] + pmet_MA-R02956 [endoplasmic reticulum] => 9-heptadecylenic acid [endoplasmic reticulum] + ATP [endoplasmic reticulum] + CoA [endoplasmic reticulum] | several | - | Acsbg1 | -
(reversible) (arm) | 9-heptadecylenic acid + ATP + CoA => pmet_MA-R02956_REV | endoplasmic reticulum | - | Acsbg1 or Acsbg2 or Acsl1 or Acsl3 or Acsl4 or Acsl5 or Acsl6 or Meikin or Slc27a2 | -
(reversible) (No1) | 4.6296e-05 prot_Q99PU5 [cytosol] + pmet_MA-R02956_REV [endoplasmic reticulum] => 9-heptadecenoyl-CoA [endoplasmic reticulum] + AMP [endoplasmic reticulum] + PPi [endoplasmic reticulum] | several | - | Acsbg1 | -
(reversible) (No2) | 4.6296e-05 prot_Q2XU92 [cytosol] + pmet_MA-R02956_REV [endoplasmic reticulum] => 9-heptadecenoyl-CoA [endoplasmic reticulum] + AMP [endoplasmic reticulum] + PPi [endoplasmic reticulum] | several | - | Acsbg2 | -
(reversible) (No3) | 4.6296e-05 prot_P41216 [cytosol] + pmet_MA-R02956_REV [endoplasmic reticulum] => 9-heptadecenoyl-CoA [endoplasmic reticulum] + AMP [endoplasmic reticulum] + PPi [endoplasmic reticulum] | several | - | Acsl1 | -
(reversible) (No4) | 4.6296e-05 prot_Q9CZW4 [cytosol] + pmet_MA-R02956_REV [endoplasmic reticulum] => 9-heptadecenoyl-CoA [endoplasmic reticulum] + AMP [endoplasmic reticulum] + PPi [endoplasmic reticulum] | several | - | Acsl3 | -
(reversible) (No5) | 4.6296e-05 prot_Q9QUJ7 [cytosol] + pmet_MA-R02956_REV [endoplasmic reticulum] => 9-heptadecenoyl-CoA [endoplasmic reticulum] + AMP [endoplasmic reticulum] + PPi [endoplasmic reticulum] | several | - | Acsl4 | -
(reversible) (No6) | 4.6296e-05 prot_Q8JZR0 [cytosol] + pmet_MA-R02956_REV [endoplasmic reticulum] => 9-heptadecenoyl-CoA [endoplasmic reticulum] + AMP [endoplasmic reticulum] + PPi [endoplasmic reticulum] | several | - | Acsl5 | -
(reversible) (No7) | 4.6296e-05 prot_Q91WC3 [cytosol] + pmet_MA-R02956_REV [endoplasmic reticulum] => 9-heptadecenoyl-CoA [endoplasmic reticulum] + AMP [endoplasmic reticulum] + PPi [endoplasmic reticulum] | several | - | Acsl6 | -
(reversible) (No8) | 4.6296e-05 prot_Q5F2C3 [cytosol] + pmet_MA-R02956_REV [endoplasmic reticulum] => 9-heptadecenoyl-CoA [endoplasmic reticulum] + AMP [endoplasmic reticulum] + PPi [endoplasmic reticulum] | several | - | Meikin | -
(reversible) (No9) | 4.6296e-05 prot_O35488 [cytosol] + pmet_MA-R02956_REV [endoplasmic reticulum] => 9-heptadecenoyl-CoA [endoplasmic reticulum] + AMP [endoplasmic reticulum] + PPi [endoplasmic reticulum] | several | - | Slc27a2 | -
(No2) | 4.6296e-05 prot_Q2XU92 [cytosol] + pmet_MA-R02956 [endoplasmic reticulum] => 9-heptadecylenic acid [endoplasmic reticulum] + ATP [endoplasmic reticulum] + CoA [endoplasmic reticulum] | several | - | Acsbg2 | -
(No3) | 4.6296e-05 prot_P41216 [cytosol] + pmet_MA-R02956 [endoplasmic reticulum] => 9-heptadecylenic acid [endoplasmic reticulum] + ATP [endoplasmic reticulum] + CoA [endoplasmic reticulum] | several | - | Acsl1 | -
(No4) | 4.6296e-05 prot_Q9CZW4 [cytosol] + pmet_MA-R02956 [endoplasmic reticulum] => 9-heptadecylenic acid [endoplasmic reticulum] + ATP [endoplasmic reticulum] + CoA [endoplasmic reticulum] | several | - | Acsl3 | -
(No5) | 4.6296e-05 prot_Q9QUJ7 [cytosol] + pmet_MA-R02956 [endoplasmic reticulum] => 9-heptadecylenic acid [endoplasmic reticulum] + ATP [endoplasmic reticulum] + CoA [endoplasmic reticulum] | several | - | Acsl4 | -
(No6) | 4.6296e-05 prot_Q8JZR0 [cytosol] + pmet_MA-R02956 [endoplasmic reticulum] => 9-heptadecylenic acid [endoplasmic reticulum] + ATP [endoplasmic reticulum] + CoA [endoplasmic reticulum] | several | - | Acsl5 | -
(No7) | 4.6296e-05 prot_Q91WC3 [cytosol] + pmet_MA-R02956 [endoplasmic reticulum] => 9-heptadecylenic acid [endoplasmic reticulum] + ATP [endoplasmic reticulum] + CoA [endoplasmic reticulum] | several | - | Acsl6 | -
(No8) | 4.6296e-05 prot_Q5F2C3 [cytosol] + pmet_MA-R02956 [endoplasmic reticulum] => 9-heptadecylenic acid [endoplasmic reticulum] + ATP [endoplasmic reticulum] + CoA [endoplasmic reticulum] | several | - | Meikin | -
(No9) | 4.6296e-05 prot_O35488 [cytosol] + pmet_MA-R02956 [endoplasmic reticulum] => 9-heptadecylenic acid [endoplasmic reticulum] + ATP [endoplasmic reticulum] + CoA [endoplasmic reticulum] | several | - | Slc27a2 | -
(arm) | AMP + PPi + stearoyl-CoA => pmet_MA-R02957 | endoplasmic reticulum | - | Acot2 or Acot4 or Acsbg1 or Acsbg2 or Acsl1 or Acsl3 or Acsl4 or Acsl5 or Acsl6 or Meikin or Slc27a2 | -
(No1) | 0.00012077 prot_Q9QYR9 [cytosol] + pmet_MA-R02957 [endoplasmic reticulum] => ATP [endoplasmic reticulum] + CoA [endoplasmic reticulum] + stearate [endoplasmic reticulum] | several | - | Acot2 | -
(reversible) (arm) | ATP + CoA + stearate => pmet_MA-R02957_REV | endoplasmic reticulum | - | Acot2 or Acot4 or Acsbg1 or Acsbg2 or Acsl1 or Acsl3 or Acsl4 or Acsl5 or Acsl6 or Meikin or Slc27a2 | -
(reversible) (No1) | 6.1728e-07 prot_Q9QYR9 [cytosol] + pmet_MA-R02957_REV [endoplasmic reticulum] => AMP [endoplasmic reticulum] + PPi [endoplasmic reticulum] + stearoyl-CoA [endoplasmic reticulum] | several | - | Acot2 | -
(reversible) (No2) | 6.1728e-07 prot_Q8BWN8 [cytosol] + pmet_MA-R02957_REV [endoplasmic reticulum] => AMP [endoplasmic reticulum] + PPi [endoplasmic reticulum] + stearoyl-CoA [endoplasmic reticulum] | several | - | Acot4 | -
(reversible) (No3) | 4.6296e-05 prot_Q99PU5 [cytosol] + pmet_MA-R02957_REV [endoplasmic reticulum] => AMP [endoplasmic reticulum] + PPi [endoplasmic reticulum] + stearoyl-CoA [endoplasmic reticulum] | several | - | Acsbg1 | -
(reversible) (No4) | 4.6296e-05 prot_Q2XU92 [cytosol] + pmet_MA-R02957_REV [endoplasmic reticulum] => AMP [endoplasmic reticulum] + PPi [endoplasmic reticulum] + stearoyl-CoA [endoplasmic reticulum] | several | - | Acsbg2 | -
(reversible) (No5) | 4.6296e-05 prot_P41216 [cytosol] + pmet_MA-R02957_REV [endoplasmic reticulum] => AMP [endoplasmic reticulum] + PPi [endoplasmic reticulum] + stearoyl-CoA [endoplasmic reticulum] | several | - | Acsl1 | -
(reversible) (No6) | 4.6296e-05 prot_Q9CZW4 [cytosol] + pmet_MA-R02957_REV [endoplasmic reticulum] => AMP [endoplasmic reticulum] + PPi [endoplasmic reticulum] + stearoyl-CoA [endoplasmic reticulum] | several | - | Acsl3 | -
(reversible) (No7) | 4.6296e-05 prot_Q9QUJ7 [cytosol] + pmet_MA-R02957_REV [endoplasmic reticulum] => AMP [endoplasmic reticulum] + PPi [endoplasmic reticulum] + stearoyl-CoA [endoplasmic reticulum] | several | - | Acsl4 | -
(reversible) (No8) | 4.6296e-05 prot_Q8JZR0 [cytosol] + pmet_MA-R02957_REV [endoplasmic reticulum] => AMP [endoplasmic reticulum] + PPi [endoplasmic reticulum] + stearoyl-CoA [endoplasmic reticulum] | several | - | Acsl5 | -
(reversible) (No9) | 4.6296e-05 prot_Q91WC3 [cytosol] + pmet_MA-R02957_REV [endoplasmic reticulum] => AMP [endoplasmic reticulum] + PPi [endoplasmic reticulum] + stearoyl-CoA [endoplasmic reticulum] | several | - | Acsl6 | -
(reversible) (No10) | 4.6296e-05 prot_Q5F2C3 [cytosol] + pmet_MA-R02957_REV [endoplasmic reticulum] => AMP [endoplasmic reticulum] + PPi [endoplasmic reticulum] + stearoyl-CoA [endoplasmic reticulum] | several | - | Meikin | -
(reversible) (No11) | 4.6296e-05 prot_O35488 [cytosol] + pmet_MA-R02957_REV [endoplasmic reticulum] => AMP [endoplasmic reticulum] + PPi [endoplasmic reticulum] + stearoyl-CoA [endoplasmic reticulum] | several | - | Slc27a2 | -
(No2) | 0.00012077 prot_Q8BWN8 [cytosol] + pmet_MA-R02957 [endoplasmic reticulum] => ATP [endoplasmic reticulum] + CoA [endoplasmic reticulum] + stearate [endoplasmic reticulum] | several | - | Acot4 | -
(No3) | 4.6296e-05 prot_Q99PU5 [cytosol] + pmet_MA-R02957 [endoplasmic reticulum] => ATP [endoplasmic reticulum] + CoA [endoplasmic reticulum] + stearate [endoplasmic reticulum] | several | - | Acsbg1 | -
(No4) | 4.6296e-05 prot_Q2XU92 [cytosol] + pmet_MA-R02957 [endoplasmic reticulum] => ATP [endoplasmic reticulum] + CoA [endoplasmic reticulum] + stearate [endoplasmic reticulum] | several | - | Acsbg2 | -
(No5) | 4.6296e-05 prot_P41216 [cytosol] + pmet_MA-R02957 [endoplasmic reticulum] => ATP [endoplasmic reticulum] + CoA [endoplasmic reticulum] + stearate [endoplasmic reticulum] | several | - | Acsl1 | -
(No6) | 4.6296e-05 prot_Q9CZW4 [cytosol] + pmet_MA-R02957 [endoplasmic reticulum] => ATP [endoplasmic reticulum] + CoA [endoplasmic reticulum] + stearate [endoplasmic reticulum] | several | - | Acsl3 | -
(No7) | 4.6296e-05 prot_Q9QUJ7 [cytosol] + pmet_MA-R02957 [endoplasmic reticulum] => ATP [endoplasmic reticulum] + CoA [endoplasmic reticulum] + stearate [endoplasmic reticulum] | several | - | Acsl4 | -
(No8) | 4.6296e-05 prot_Q8JZR0 [cytosol] + pmet_MA-R02957 [endoplasmic reticulum] => ATP [endoplasmic reticulum] + CoA [endoplasmic reticulum] + stearate [endoplasmic reticulum] | several | - | Acsl5 | -
(No9) | 4.6296e-05 prot_Q91WC3 [cytosol] + pmet_MA-R02957 [endoplasmic reticulum] => ATP [endoplasmic reticulum] + CoA [endoplasmic reticulum] + stearate [endoplasmic reticulum] | several | - | Acsl6 | -
(No10) | 0.00012077 prot_Q5F2C3 [cytosol] + pmet_MA-R02957 [endoplasmic reticulum] => ATP [endoplasmic reticulum] + CoA [endoplasmic reticulum] + stearate [endoplasmic reticulum] | several | - | Meikin | -
(No11) | 4.6296e-05 prot_O35488 [cytosol] + pmet_MA-R02957 [endoplasmic reticulum] => ATP [endoplasmic reticulum] + CoA [endoplasmic reticulum] + stearate [endoplasmic reticulum] | several | - | Slc27a2 | -
(arm) | (9E)-octadecenoyl-CoA + AMP + PPi => pmet_MA-R02961 | endoplasmic reticulum | - | Acsbg1 or Acsbg2 or Acsl1 or Acsl3 or Acsl4 or Acsl5 or Acsl6 or Meikin or Slc27a2 | -
(No1) | 4.6296e-05 prot_Q99PU5 [cytosol] + pmet_MA-R02961 [endoplasmic reticulum] => ATP [endoplasmic reticulum] + CoA [endoplasmic reticulum] + elaidate [endoplasmic reticulum] | several | - | Acsbg1 | -
(reversible) (arm) | ATP + CoA + elaidate => pmet_MA-R02961_REV | endoplasmic reticulum | - | Acsbg1 or Acsbg2 or Acsl1 or Acsl3 or Acsl4 or Acsl5 or Acsl6 or Meikin or Slc27a2 | -
(reversible) (No1) | 4.6296e-05 prot_Q99PU5 [cytosol] + pmet_MA-R02961_REV [endoplasmic reticulum] => (9E)-octadecenoyl-CoA [endoplasmic reticulum] + AMP [endoplasmic reticulum] + PPi [endoplasmic reticulum] | several | - | Acsbg1 | -
(reversible) (No2) | 4.6296e-05 prot_Q2XU92 [cytosol] + pmet_MA-R02961_REV [endoplasmic reticulum] => (9E)-octadecenoyl-CoA [endoplasmic reticulum] + AMP [endoplasmic reticulum] + PPi [endoplasmic reticulum] | several | - | Acsbg2 | -
(reversible) (No3) | 4.6296e-05 prot_P41216 [cytosol] + pmet_MA-R02961_REV [endoplasmic reticulum] => (9E)-octadecenoyl-CoA [endoplasmic reticulum] + AMP [endoplasmic reticulum] + PPi [endoplasmic reticulum] | several | - | Acsl1 | -
(reversible) (No4) | 4.6296e-05 prot_Q9CZW4 [cytosol] + pmet_MA-R02961_REV [endoplasmic reticulum] => (9E)-octadecenoyl-CoA [endoplasmic reticulum] + AMP [endoplasmic reticulum] + PPi [endoplasmic reticulum] | several | - | Acsl3 | -
(reversible) (No5) | 4.6296e-05 prot_Q9QUJ7 [cytosol] + pmet_MA-R02961_REV [endoplasmic reticulum] => (9E)-octadecenoyl-CoA [endoplasmic reticulum] + AMP [endoplasmic reticulum] + PPi [endoplasmic reticulum] | several | - | Acsl4 | -
(reversible) (No6) | 4.6296e-05 prot_Q8JZR0 [cytosol] + pmet_MA-R02961_REV [endoplasmic reticulum] => (9E)-octadecenoyl-CoA [endoplasmic reticulum] + AMP [endoplasmic reticulum] + PPi [endoplasmic reticulum] | several | - | Acsl5 | -
(reversible) (No7) | 4.6296e-05 prot_Q91WC3 [cytosol] + pmet_MA-R02961_REV [endoplasmic reticulum] => (9E)-octadecenoyl-CoA [endoplasmic reticulum] + AMP [endoplasmic reticulum] + PPi [endoplasmic reticulum] | several | - | Acsl6 | -
(reversible) (No8) | 4.6296e-05 prot_Q5F2C3 [cytosol] + pmet_MA-R02961_REV [endoplasmic reticulum] => (9E)-octadecenoyl-CoA [endoplasmic reticulum] + AMP [endoplasmic reticulum] + PPi [endoplasmic reticulum] | several | - | Meikin | -
(reversible) (No9) | 4.6296e-05 prot_O35488 [cytosol] + pmet_MA-R02961_REV [endoplasmic reticulum] => (9E)-octadecenoyl-CoA [endoplasmic reticulum] + AMP [endoplasmic reticulum] + PPi [endoplasmic reticulum] | several | - | Slc27a2 | -
(No2) | 4.6296e-05 prot_Q2XU92 [cytosol] + pmet_MA-R02961 [endoplasmic reticulum] => ATP [endoplasmic reticulum] + CoA [endoplasmic reticulum] + elaidate [endoplasmic reticulum] | several | - | Acsbg2 | -
(No3) | 4.6296e-05 prot_P41216 [cytosol] + pmet_MA-R02961 [endoplasmic reticulum] => ATP [endoplasmic reticulum] + CoA [endoplasmic reticulum] + elaidate [endoplasmic reticulum] | several | - | Acsl1 | -
(No4) | 4.6296e-05 prot_Q9CZW4 [cytosol] + pmet_MA-R02961 [endoplasmic reticulum] => ATP [endoplasmic reticulum] + CoA [endoplasmic reticulum] + elaidate [endoplasmic reticulum] | several | - | Acsl3 | -
(No5) | 4.6296e-05 prot_Q9QUJ7 [cytosol] + pmet_MA-R02961 [endoplasmic reticulum] => ATP [endoplasmic reticulum] + CoA [endoplasmic reticulum] + elaidate [endoplasmic reticulum] | several | - | Acsl4 | -
(No6) | 4.6296e-05 prot_Q8JZR0 [cytosol] + pmet_MA-R02961 [endoplasmic reticulum] => ATP [endoplasmic reticulum] + CoA [endoplasmic reticulum] + elaidate [endoplasmic reticulum] | several | - | Acsl5 | -
(No7) | 4.6296e-05 prot_Q91WC3 [cytosol] + pmet_MA-R02961 [endoplasmic reticulum] => ATP [endoplasmic reticulum] + CoA [endoplasmic reticulum] + elaidate [endoplasmic reticulum] | several | - | Acsl6 | -
(No8) | 4.6296e-05 prot_Q5F2C3 [cytosol] + pmet_MA-R02961 [endoplasmic reticulum] => ATP [endoplasmic reticulum] + CoA [endoplasmic reticulum] + elaidate [endoplasmic reticulum] | several | - | Meikin | -
(No9) | 4.6296e-05 prot_O35488 [cytosol] + pmet_MA-R02961 [endoplasmic reticulum] => ATP [endoplasmic reticulum] + CoA [endoplasmic reticulum] + elaidate [endoplasmic reticulum] | several | - | Slc27a2 | -
(arm) | (13Z)-octadecenoic acid + ATP + CoA => pmet_MA-R02962 | endoplasmic reticulum | - | Acsbg1 or Acsbg2 or Acsl1 or Acsl3 or Acsl4 or Acsl5 or Acsl6 or Meikin or Slc27a2 | -
(No1) | 4.6296e-05 prot_Q99PU5 [cytosol] + pmet_MA-R02962 [endoplasmic reticulum] => (13Z)-octadecenoyl-CoA [endoplasmic reticulum] + AMP [endoplasmic reticulum] + PPi [endoplasmic reticulum] | several | - | Acsbg1 | -
(reversible) (arm) | (13Z)-octadecenoyl-CoA + AMP + PPi => pmet_MA-R02962_REV | endoplasmic reticulum | - | Acsbg1 or Acsbg2 or Acsl1 or Acsl3 or Acsl4 or Acsl5 or Acsl6 or Meikin or Slc27a2 | -
(reversible) (No1) | 4.6296e-05 prot_Q99PU5 [cytosol] + pmet_MA-R02962_REV [endoplasmic reticulum] => (13Z)-octadecenoic acid [endoplasmic reticulum] + ATP [endoplasmic reticulum] + CoA [endoplasmic reticulum] | several | - | Acsbg1 | -
(reversible) (No2) | 4.6296e-05 prot_Q2XU92 [cytosol] + pmet_MA-R02962_REV [endoplasmic reticulum] => (13Z)-octadecenoic acid [endoplasmic reticulum] + ATP [endoplasmic reticulum] + CoA [endoplasmic reticulum] | several | - | Acsbg2 | -
(reversible) (No3) | 4.6296e-05 prot_P41216 [cytosol] + pmet_MA-R02962_REV [endoplasmic reticulum] => (13Z)-octadecenoic acid [endoplasmic reticulum] + ATP [endoplasmic reticulum] + CoA [endoplasmic reticulum] | several | - | Acsl1 | -